Chloroalkane and chloroalkene degradation in Mycobacterium tuberculosis (strain ATCC 35801 / TMC 107 / Erdman)
Subsystem of Path2Models BMID000000142448, a genome-scale metabolic model of Mycobacterium tuberculosis (strain ATCC 35801 / TMC 107 / Erdman). It holds 5 reactions and 6 genes.
The model assigns no subsystems; reactions are grouped by the KEGG pathway of their KEGG reaction, so a group may be only a fragment of its pathway. Arrows are two-way because the pipeline did not curate directions.

1. trans-1,3-Dichloropropene chlorohydrolase (MNXR16045_i), EC 3.8.1.5
   H2O + (E)-1,3-dichloropropene ⇌ H(+) + Cl(-) + 3-chloroprop-2-en-1-ol  (intracellular)
   Genes: ERDMAN_2022 or ERDMAN_2511 or ERDMAN_2838

2. trans-3-Chloro-2-propene-1-ol:NAD+ oxidoreductase (MNXR15972_i), EC 1.1.1.1
   H(+) + NADH(2-) + trans-3-Chloroallyl aldehyde ⇌ 3-chloroprop-2-en-1-ol + NAD(+)  (intracellular)
   Genes: ERDMAN_0843 or ERDMAN_2053 or ERDMAN_3377

3. cis-3-chloro-2-propene-1-ol:NAD+ oxidoreductase (MNXR15973_i), EC 1.1.1.1
   H(+) + NADH(2-) + cis-3-Chloroallyl aldehyde ⇌ cis-3-chloroprop-2-en-1-ol + NAD(+)  (intracellular)
   Genes: ERDMAN_0843 or ERDMAN_2053 or ERDMAN_3377

4. cis-1,3-Dichloropropene chlorohydrolase (MNXR16046_i), EC 3.8.1.5
   H2O + (Z)-1,3-dichloropropene ⇌ H(+) + Cl(-) + cis-3-chloroprop-2-en-1-ol  (intracellular)
   Genes: ERDMAN_2022 or ERDMAN_2511 or ERDMAN_2838

5. 1,2-Dichloroethane halidohydrolase (MNXR9958_i), EC 3.8.1.5
   H2O + 1,2-dichloroethane ⇌ H(+) + 2-chloroethanol + Cl(-)  (intracellular)
   Genes: ERDMAN_2022 or ERDMAN_2511 or ERDMAN_2838

Genes: ERDMAN_2022, ERDMAN_2511, ERDMAN_2838, ERDMAN_0843, ERDMAN_2053, ERDMAN_3377